Pathway: Cysteine and methionine metabolism - Lactococcus lactis subsp. cremoris SK11
KEGG pathway llc00270
Organism: Lactococcus lactis subsp. cremoris SK11 (Prokaryotes > Bacteria > Bacilli > Lactococcus)
Derived from the reference map by orthology, which does not show that the pathway is active here.
Class: Metabolism > Amino acid metabolism

Cysteine and methionine are sulfur-containing amino acids. Cysteine is synthesized from serine through different pathways in different organism groups. In bacteria and plants, cysteine is converted from serine (via acetylserine) by transfer of hydrogen sulfide. In animals, methionine-derived homocysteine is used as sulfur source and its condensation product with serine (cystathionine) is converted to cysteine. Cysteine is metabolized to pyruvate in multiple routes. Methionine is an essential amino acid, which animals cannot synthesize. In bacteria and plants, methionine is synthesized from aspartate. S-Adenosylmethionine (SAM), synthesized from methionine and ATP, is a methyl group donor in many important transfer reactions including DNA methylation for regulation of gene expression. SAM may also be used to regenerate methionine in the methionine salvage pathway.

Cysteine biosynthesis, serine => cysteine (module M00021, complete in this genome)
Step 1: L-Serine <=> O-Acetyl-L-serine. L-Serine + Acetyl-CoA <=> O-Acetyl-L-serine + CoA (R00586, EC 2.3.1.30). Catalysed by serine O-acetyltransferase: LACR_2045.
Step 2: O-Acetyl-L-serine + Hydrogen sulfide => L-Cysteine. O-Acetyl-L-serine + Hydrogen sulfide <=> L-Cysteine + Acetate (R00897, EC 2.5.1.47). Catalysed by cysteine synthase: LACR_0832, LACR_0537.

Methionine biosynthesis, aspartate => homoserine => methionine (module M00017, partly present)
Step 1: L-Aspartate => 4-Phospho-L-aspartate. ATP + L-Aspartate <=> ADP + 4-Phospho-L-aspartate (R00480, EC 2.7.2.4). Catalysed by aspartate kinase: LACR_0783.
Step 2: 4-Phospho-L-aspartate => L-Aspartate 4-semialdehyde. L-Aspartate 4-semialdehyde + Orthophosphate + NADP+ <=> 4-Phospho-L-aspartate + NADPH + H+ (R02291, EC 1.2.1.11). Catalysed by aspartate-semialdehyde dehydrogenase: LACR_1731.
Step 3: L-Aspartate 4-semialdehyde <=> L-Homoserine. L-Homoserine + NAD+ <=> L-Aspartate 4-semialdehyde + NADH + H+ (R01773, EC 1.1.1.3). Catalysed by homoserine dehydrogenase: LACR_1280. Alternatively: L-Homoserine + NADP+ <=> L-Aspartate 4-semialdehyde + NADPH + H+ (R01775, EC 1.1.1.3). Catalysed by homoserine dehydrogenase: LACR_1280.
Step 4: L-Homoserine <=> O-Succinyl-L-homoserine. Reaction R01777. No gene is listed for this step.
Step 5: O-Succinyl-L-homoserine => L-Cystathionine. Reaction R03260. No gene is listed for this step.
Step 6: From the product of step 3: L-Homoserine => O-Phospho-L-homoserine. ATP + L-Homoserine <=> ADP + O-Phospho-L-homoserine (R01771, EC 2.7.1.39). Catalysed by homoserine kinase: LACR_1281.
Step 7: O-Phospho-L-homoserine => L-Cystathionine. Reaction R13363. No gene is listed for this step.
Step 8: L-Cystathionine => L-Homocysteine. L-Cystathionine + H2O <=> L-Homocysteine + Ammonia + Pyruvate (R01286, EC 4.4.1.13). Catalysed by cysteine-S-conjugate beta-lyase: LACR_0831; cysteine-S-conjugate beta-lyase: LACR_2187.
Step 9: L-Homocysteine => L-Methionine. 5-Methyltetrahydropteroyltri-L-glutamate + L-Homocysteine <=> Tetrahydropteroyltri-L-glutamate + L-Methionine (R04405, EC 2.1.1.14). Catalysed by 5-methyltetrahydropteroyltriglutamate--homocysteine methyltransferase: LACR_1368.

Cysteine biosynthesis, methionine => cysteine (module M00609, partly present)
Step 1: L-Methionine => S-Adenosyl-L-methionine. Orthophosphate + Diphosphate + S-Adenosyl-L-methionine <=> ATP + L-Methionine + H2O (R00177, EC 2.5.1.6). Catalysed by S-adenosylmethionine synthetase: LACR_2161.
Step 2: S-Adenosyl-L-methionine => S-Adenosyl-L-homocysteine. Reaction R10404. No gene is listed for this step.
Step 3: S-Adenosyl-L-homocysteine => S-Ribosyl-L-homocysteine. S-Adenosyl-L-homocysteine + H2O <=> S-Ribosyl-L-homocysteine + Adenine (R00194, EC 3.2.2.9). Catalysed by adenosylhomocysteine nucleosidase: LACR_2076.
Step 4: S-Ribosyl-L-homocysteine => L-Homocysteine. S-Ribosyl-L-homocysteine <=> (S)-4,5-Dihydroxypentane-2,3-dione + L-Homocysteine (R01291, EC 4.4.1.21). Catalysed by S-ribosylhomocysteine lyase: LACR_0270.
Step 5: L-Homocysteine => L-Cystathionine. Reaction R10305. No gene is listed for this step.
Step 6: L-Cystathionine <=> L-Cysteine. Reaction R01001. No gene is listed for this step.

Further reactions
  5'-Methylthioadenosine => 5-Methylthio-D-ribose. 5'-Methylthioadenosine + H2O <=> Adenine + 5-Methylthio-D-ribose (R01401, EC 3.2.2.9). Catalysed by adenosylhomocysteine nucleosidase: LACR_2076.
  Methanethiol => L-Methionine. O-Acetyl-L-homoserine + Methanethiol <=> L-Methionine + Acetate (R00651, EC 2.5.1.49). Catalysed by O-acetylhomoserine (thiol)-lyase: LACR_0068.
  O-Acetyl-L-homoserine => L-Homocysteine. O-Acetyl-L-homoserine + Hydrogen sulfide <=> L-Homocysteine + Acetate (R01287, EC 2.5.1.49). Catalysed by O-acetylhomoserine (thiol)-lyase: LACR_0068.
  O-Acetyl-L-homoserine => L-Homocysteine. O-Acetyl-L-homoserine + Thiosulfate + Thioredoxin + H+ <=> L-Homocysteine + Sulfite + Thioredoxin disulfide + Acetate (R02026). Catalysed by O-acetylhomoserine (thiol)-lyase: LACR_0068.
  2-Oxobutanoate <=> (S)-2-Aminobutanoate. (S)-2-Aminobutanoate + 2-Oxoglutarate <=> 2-Oxobutanoate + L-Glutamate (R10991, EC 2.6.1.42). Catalysed by branched-chain amino acid aminotransferase: LACR_1409.
  L-Cysteine <=> Pyruvate. L-Cysteine + H2O <=> Hydrogen sulfide + Pyruvate + Ammonia (R00782, EC 4.4.1.13). Catalysed by cysteine-S-conjugate beta-lyase: LACR_0831; cysteine-S-conjugate beta-lyase: LACR_2187.
  Mercaptopyruvate => 3-Mercaptolactate. 3-Mercaptolactate + NAD+ <=> Mercaptopyruvate + NADH + H+ (R03104, EC 1.1.1.27). Catalysed by L-lactate dehydrogenase: LACR_0421, LACR_1455, LACR_1239, LACR_0510.
  L-Cystine => Thiocysteine. L-Cystine + H2O <=> Pyruvate + Ammonia + Thiocysteine (R02408, EC 4.4.1.13). Catalysed by cysteine-S-conjugate beta-lyase: LACR_0831; cysteine-S-conjugate beta-lyase: LACR_2187.
  L-Serine => Dehydroalanine. L-Serine <=> Dehydroalanine + H2O (R00590, EC 4.3.1.17). Catalysed by L-serine dehydratase: LACR_0888, LACR_0887.
  O-Phospho-L-serine <=> 3-Phosphonooxypyruvate. O-Phospho-L-serine + 2-Oxoglutarate <=> 3-Phosphonooxypyruvate + L-Glutamate (R04173, EC 2.6.1.52). Catalysed by phosphoserine aminotransferase: LACR_0619.
  3-Phosphonooxypyruvate <=> 3-Phospho-D-glycerate. 3-Phospho-D-glycerate + NAD+ <=> 3-Phosphonooxypyruvate + NADH + H+ (R01513, EC 1.1.1.95). Catalysed by D-3-phosphoglycerate dehydrogenase / 2-oxoglutarate reductase: LACR_0620.
  O-Phospho-L-serine => L-Cysteine. O-Phospho-L-serine + Hydrogen sulfide <=> L-Cysteine + Orthophosphate (R07274, EC 2.5.1.47). Catalysed by cysteine synthase: LACR_0832, LACR_0537.
  L-Methionine S-oxide => L-Methionine. L-Methionine + Thioredoxin disulfide + H2O <=> L-Methionine S-oxide + Thioredoxin (R02025, EC 1.8.4.14). Catalysed by L-methionine (R)-S-oxide reductase: LACR_2508.

Modules complete in this genome
  Cysteine biosynthesis, serine => cysteine (M00021)
